AGORA2 Escherichia coli EPECa12: Citric acid cycle
Organism: Escherichia coli EPECa12
26 reactions and 39 genes.

1. aconitase (half-reaction A, Citrate hydro-lyase), EC 4.2.1.3
   Citrate ⇌ cis-Aconitate + Water  (cytosol)
   Genes: BD53_RS22685 or ((BD53_RS16625 or WP_000099454.1) and BD53_RS16625)

2. aconitase (half-reaction B, Isocitrate hydro-lyase), EC 4.2.1.3
   cis-Aconitate + Water ⇌ Isocitrate  (cytosol)
   Genes: BD53_RS22685 or ((BD53_RS16625 or WP_000099454.1) and BD53_RS16625)

3. isocitrate dehydrogenase NAD irreversible
   Isocitrate + Nicotinamide adenine dinucleotide → 2-Oxoglutarate + Carbon dioxide + Nicotinamide adenine dinucleotide - reduced  (cytosol)

4. 2-oxoglutarate dehydrogenase, EC 1.2.4.2
   2-Oxoglutarate + proton + Thiamine diphosphate → 3-Carboxy-1-hydroxypropyl-ThPP + Carbon dioxide  (cytosol)
   Genes: 670896.3.102_13.peg or 670896.3.697_11.peg or 670896.3.698_12.peg

5. 3-Carboxy-1-hydroxypropyl-ThPP:lipoamide, EC 1.2.4.2
   3-Carboxy-1-hydroxypropyl-ThPP + lipoamide ⇌ S-Succinyldihydrolipoamide + Thiamine diphosphate  (cytosol)
   Genes: 670896.3.102_13.peg or 670896.3.697_11.peg or 670896.3.698_12.peg

6. Isocitrate Dehydrogenase (NADP), EC 1.1.1.42
   Isocitrate + Nicotinamide adenine dinucleotide phosphate → 2-Oxoglutarate + Carbon dioxide + Nicotinamide adenine dinucleotide phosphate - reduced  (cytosol)
   Genes: 670896.3.1323_7.peg or 670896.3.1380_7.peg

7. Isocitrate lyase, EC 4.1.3.1
   Isocitrate → glyoxylate + Succinate  (cytosol)
   Genes: 670896.3.4618_41.peg

8. succinate dehydrogenase
   Flavin adenine dinucleotide oxidized + Succinate → Flavin adenine dinucleotide reduced + Fumarate  (cytosol)

9. fumarate reductase, EC 1.3.99.1
   Fumarate + Menaquinol 8 → Menaquinone 8 + Succinate  (cytosol)
   Genes: 670896.3.4791_26.peg or 670896.3.4792_24.peg

10. Malate dehydrogenase (menaquinone 8 as acceptor), EC 1.1.5.4
   L-malate + Menaquinone 8 → Menaquinol 8 + Oxaloacetate  (cytosol)
   Genes: 670896.3.2553_40.peg

11. Malate Dehydrogenase, EC 1.1.1.299, 1.1.1.37
   L-malate + Nicotinamide adenine dinucleotide ⇌ proton + Nicotinamide adenine dinucleotide - reduced + Oxaloacetate  (cytosol)
   Genes: 670896.3.3745_38.peg

12. ITP oxaloacetate carboxy lyase adding ITP phosphoenolpyruvate forming, irreversible
   ITP(3-) + Oxaloacetate → Carbon dioxide + IDP(3-) + Phosphoenolpyruvate  (cytosol)
   Genes: WP_001384862.1 or BD53_RS04825

13. Oxaloacetate synthase, reversible, EC 2.3.3.1, 2.3.3.3, 4.1.3.7
   Citrate + Coenzyme A + proton ⇌ Acetyl-CoA + Water + Oxaloacetate  (cytosol)
   Genes: 670896.3.689.peg

14. phosphoenolpyruvate carboxykinase, EC 4.1.1.49
   ATP + Oxaloacetate → ADP + Carbon dioxide + Phosphoenolpyruvate  (cytosol)
   Genes: BD53_RS05995

15. succinate dehydrogenase (irreversible) (menaquinone8)
   Menaquinone 8 + Succinate → Fumarate + Menaquinol 8  (cytosol)
   Genes: 670896.3.692_29.peg or 670896.3.693_33.peg

16. fumarate reductase, EC 1.3.99.1
   2-Demethylmenaquinol 8 + Fumarate → 2-Demethylmenaquinone 8 + Succinate  (cytosol)
   Genes: 670896.3.4791_26.peg or 670896.3.4792_24.peg

17. succinate dehydrogenase (irreversible), EC 1.3.5.2
   Ubiquinone-8 + Succinate → Fumarate + Ubiquinol-8  (cytosol)
   Genes: 670896.3.692_29.peg or 670896.3.693_33.peg

18. fumarate reductase, EC 1.3.99.1
   Fumarate + Ubiquinol-8 → Ubiquinone-8 + Succinate  (cytosol)

19. succinyl-CoA synthetase (ADP-forming), EC 6.2.1.5
   ATP + Coenzyme A + Succinate ⇌ ADP + hydrogenphosphate + Succinyl-CoA  (cytosol)
   Genes: 670896.3.699_21.peg or 670896.3.700_20.peg

20. succinyl-CoA:enzyme N6-(dihydrolipoyl)lysine S-succinyltransferase, irreversible
   dihydrolipoamide + Succinyl-CoA → S-Succinyldihydrolipoamide + Coenzyme A  (cytosol)
   Genes: 670896.3.102_13.peg or 670896.3.697_11.peg or 670896.3.698_12.peg

21. Fumarase, EC 4.2.1.2
   Fumarate + Water ⇌ L-malate  (cytosol)
   Genes: 670896.3.1883_36.peg or 670896.3.1884_34.peg or 670896.3.4757_34.peg or 670896.3.4776_36.peg

22. (S)-Malate:FAD oxidoreductase, irreversible
   Flavin adenine dinucleotide oxidized + L-malate → Flavin adenine dinucleotide reduced + Oxaloacetate  (cytosol)
   Genes: BD53_RS12110 or WP_000758073.1

23. Malate dehydrogenase (ubiquinone 8 as acceptor), EC 1.1.5.4
   L-malate + Ubiquinone-8 → Oxaloacetate + Ubiquinol-8  (cytosol)
   Genes: 670896.3.2553_40.peg

24. malic enzyme (NAD), EC 1.1.1.38
   L-malate + Nicotinamide adenine dinucleotide → Carbon dioxide + Nicotinamide adenine dinucleotide - reduced + Pyruvate  (cytosol)
   Genes: WP_044083617.1 or BD53_RS15720

25. Citrate Lyase, EC 4.1.3.6
   Citrate → Acetate + Oxaloacetate  (cytosol)
   Genes: BD53_RS20520 or BD53_RS20525 or BD53_RS20515

26. succinate dehyrdogenase, EC 1.3.99.1
   Flavin adenine dinucleotide reduced + Ubiquinone-8 ⇌ Flavin adenine dinucleotide oxidized + Ubiquinol-8  (cytosol)
   Genes: ((BD53_RS20040 or BD53_RS01985) and (BD53_RS01980 or BD53_RS20045 or WP_000775540.1)) or BD53_RS0123450 or BD53_RS20050

Genes: 670896.3.102_13.peg, 670896.3.697_11.peg, 670896.3.698_12.peg, BD53_RS22685, BD53_RS16625, WP_000099454.1, BD53_RS20520, BD53_RS20525, BD53_RS20515, 670896.3.4791_26.peg, 670896.3.4792_24.peg, 670896.3.1883_36.peg, 670896.3.1884_34.peg, 670896.3.4757_34.peg, 670896.3.4776_36.peg, 670896.3.1323_7.peg, 670896.3.1380_7.peg, 670896.3.4618_41.peg, BD53_RS12110, WP_000758073.1, 670896.3.3745_38.peg, 670896.3.2553_40.peg, WP_044083617.1, BD53_RS15720, WP_001384862.1, BD53_RS04825, 670896.3.689.peg, BD53_RS05995, BD53_RS20040, BD53_RS01985, BD53_RS01980, BD53_RS20045, WP_000775540.1, BD53_RS0123450, BD53_RS20050, 670896.3.692_29.peg, 670896.3.693_33.peg, 670896.3.699_21.peg, 670896.3.700_20.peg